Lipoic acid metabolism - Wolbachia endosymbiont of Delia radicum
KEGG pathway wej00785
Organism: Wolbachia endosymbiont of Delia radicum (Prokaryotes > Bacteria > Alphaproteobacteria > Wolbachia)
The steps and any description are KEGG's general ones. This genome's genes are matched to them by orthology.
Class: Metabolism > Metabolism of cofactors and vitamins

Pyruvate oxidation, pyruvate => acetyl-CoA (module M00307, complete in this genome)
1) Pyruvate + Thiamin diphosphate => 2-(alpha-Hydroxyethyl)thiamine diphosphate. Pyruvate + Thiamin diphosphate <=> 2-(alpha-Hydroxyethyl)thiamine diphosphate + CO2 (R00014, EC 1.2.4.1). Catalysed by pyruvate dehydrogenase E1 component subunit alpha: pdhA (L2227_00860); pyruvate dehydrogenase E1 component subunit beta: L2227_01670.
2) 2-(alpha-Hydroxyethyl)thiamine diphosphate + Enzyme N6-(lipoyl)lysine <=> [Dihydrolipoyllysine-residue acetyltransferase] S-acetyldihydrolipoyllysine + Thiamin diphosphate (R03270, EC 1.2.4.1). Catalysed by pyruvate dehydrogenase E1 component subunit alpha: pdhA; pyruvate dehydrogenase E1 component subunit beta: L2227_01670.
3) [Dihydrolipoyllysine-residue acetyltransferase] S-acetyldihydrolipoyllysine => Acetyl-CoA + Enzyme N6-(dihydrolipoyl)lysine. Acetyl-CoA + Enzyme N6-(dihydrolipoyl)lysine <=> CoA + [Dihydrolipoyllysine-residue acetyltransferase] S-acetyldihydrolipoyllysine (R02569, EC 2.3.1.12). Catalysed by pyruvate dehydrogenase E2 component (dihydrolipoyllysine-residue acetyltransferase): L2227_06330.
* Alternative to steps 1-3: Pyruvate => Acetyl-CoA. Pyruvate + CoA + NAD+ <=> Acetyl-CoA + CO2 + NADH + H+ (R00209, EC 1.2.1.104). Catalysed by pyruvate dehydrogenase E1 component subunit alpha: pdhA; pyruvate dehydrogenase E1 component subunit beta: L2227_01670; dihydrolipoyl dehydrogenase: lpdA (L2227_01175), lpdA (L2227_07560); pyruvate dehydrogenase E2 component (dihydrolipoyllysine-residue acetyltransferase): L2227_06330.
4) Enzyme N6-(dihydrolipoyl)lysine <=> Enzyme N6-(lipoyl)lysine. Enzyme N6-(dihydrolipoyl)lysine + NAD+ <=> Enzyme N6-(lipoyl)lysine + NADH + H+ (R07618, EC 1.8.1.4). Catalysed by dihydrolipoyl dehydrogenase: lpdA.

Lipoic acid biosynthesis, plants and bacteria, octanoyl-ACP => dihydrolipoyl-E2/H (module M00881, complete in this genome)
1) Octanoyl-[acp] => [Lipoyl-carrier protein E2]-N6-octanoyl-L-lysine. Octanoyl-[acp] + Lipoyl-carrier protein E2 <=> [Lipoyl-carrier protein E2]-N6-octanoyl-L-lysine + Acyl-carrier protein (R12427, EC 2.3.1.181). Catalysed by lipoyl(octanoyl) transferase: lipB (L2227_05450).
2) [Lipoyl-carrier protein E2]-N6-octanoyl-L-lysine => Enzyme N6-(dihydrolipoyl)lysine. [Lipoyl-carrier protein E2]-N6-octanoyl-L-lysine + [Fe-S] cluster scaffold protein carrying a [4Fe-4S]2+ cluster + 2 S-Adenosyl-L-methionine + 2 Reduced [2Fe-2S] ferredoxin + 8 H+ <=> Enzyme N6-(dihydrolipoyl)lysine + [Fe-S] cluster scaffold protein + 2 Hydrogen sulfide + 4 Fe2+ + 2 L-Methionine + 2 5'-Deoxyadenosine + 2 Oxidized [2Fe-2S] ferredoxin (R12423, EC 2.8.1.8). Catalysed by lipoyl synthase: lipA (L2227_00760).
3) From the substrate of step 1: Octanoyl-[acp] => [Glycine cleavage system H]-N6-octanoyl-L-lysine. Octanoyl-[acp] + Glycine cleavage system H <=> [Glycine cleavage system H]-N6-octanoyl-L-lysine + Acyl-carrier protein (R12428, EC 2.3.1.181). Catalysed by lipoyl(octanoyl) transferase: lipB.
4) [Glycine cleavage system H]-N6-octanoyl-L-lysine => Dihydrolipoylprotein. [Glycine cleavage system H]-N6-octanoyl-L-lysine + [Fe-S] cluster scaffold protein carrying a [4Fe-4S]2+ cluster + 2 S-Adenosyl-L-methionine + 2 Reduced [2Fe-2S] ferredoxin + 8 H+ <=> Dihydrolipoylprotein + [Fe-S] cluster scaffold protein + 2 Hydrogen sulfide + 4 Fe2+ + 2 L-Methionine + 2 5'-Deoxyadenosine + 2 Oxidized [2Fe-2S] ferredoxin (R12424, EC 2.8.1.8). Catalysed by lipoyl synthase: lipA.

Further reactions
* Dihydrolipoylprotein <=> Lipoylprotein. Dihydrolipoylprotein + NAD+ <=> Lipoylprotein + NADH + H+ (R03815, EC 1.8.1.4). Catalysed by dihydrolipoyl dehydrogenase: lpdA.
* 2-Oxoglutarate + Thiamin diphosphate => 3-Carboxy-1-hydroxypropyl-ThPP. 2-Oxoglutarate + Thiamin diphosphate <=> 3-Carboxy-1-hydroxypropyl-ThPP + CO2 (R00621, EC 1.2.4.2). Catalysed by 2-oxoglutarate dehydrogenase E1 component: L2227_04235.
* 3-Carboxy-1-hydroxypropyl-ThPP + Enzyme N6-(lipoyl)lysine <=> [Dihydrolipoyllysine-residue succinyltransferase] S-succinyldihydrolipoyllysine + Thiamin diphosphate (R03316, EC 1.2.4.2). Catalysed by 2-oxoglutarate dehydrogenase E1 component: L2227_04235.
* [Dihydrolipoyllysine-residue succinyltransferase] S-glutaryldihydrolipoyllysine => Enzyme N6-(dihydrolipoyl)lysine + Glutaryl-CoA. Glutaryl-CoA + Enzyme N6-(dihydrolipoyl)lysine <=> CoA + [Dihydrolipoyllysine-residue succinyltransferase] S-glutaryldihydrolipoyllysine (R02571, EC 2.3.1.61). Catalysed by 2-oxoglutarate dehydrogenase E2 component (dihydrolipoamide succinyltransferase): odhB (L2227_03065).
* [Dihydrolipoyllysine-residue succinyltransferase] S-succinyldihydrolipoyllysine => Succinyl-CoA + Enzyme N6-(dihydrolipoyl)lysine. Succinyl-CoA + Enzyme N6-(dihydrolipoyl)lysine <=> CoA + [Dihydrolipoyllysine-residue succinyltransferase] S-succinyldihydrolipoyllysine (R02570, EC 2.3.1.61). Catalysed by 2-oxoglutarate dehydrogenase E2 component (dihydrolipoamide succinyltransferase): odhB.

Modules complete in this genome
* Pyruvate oxidation, pyruvate => acetyl-CoA (M00307)
* Lipoic acid biosynthesis, plants and bacteria, octanoyl-ACP => dihydrolipoyl-E2/H (M00881)
